ER (cumbof/muODE): dipicolinate biosynthesis
Organism: an organism or community that the file does not name
3 reactions and 4 genes.

1. ATP:L-aspartate 4-phosphotransferase, EC 2.7.2.4
   ATP + L-Aspartate ⇌ ADP + 4-Phospho-L-aspartate  (cytosol)
   Genes: CP001107_1_2474

2. L-Aspartate-4-semialdehyde:NADP+ oxidoreductase (phosphorylating), EC 1.2.1.11
   Phosphate + NADP + L-Aspartate4-semialdehyde ⇌ H+ + NADPH + 4-Phospho-L-aspartate  (cytosol)
   Genes: CP001107_1_1911

3. L-Aspartate-4-semialdehyde hydro-lyase (adding pyruvate and cyclizing), EC 4.3.3.7
   Pyruvate + L-Aspartate4-semialdehyde → H2O + H+ + (2S,4S)-4-Hydroxy-2,3,4,5-tetrahydrodipicolinate  (cytosol)
   Genes: CP001107_1_1288 or CP001107_1_2241